One subsystem of Path2Models BMID000000141610, a genome-scale metabolic model of Yersinia pestis bv. Antiqua (strain Angola): 5 reactions and 8 genes.
The model assigns no subsystems; reactions are grouped by the KEGG pathway of their KEGG reaction, so a group may be only a fragment of its pathway. Arrows are two-way because the pipeline did not curate directions.

1. ATP:3-dehydro-L-gulonate 6-phosphotransferase, EC 2.7.1.53
   H(+) + 3-dehydro-L-gulonate 6-phosphate + ADP <=> ATP + 3-dehydro-L-gulonate  (intracellular)
   Genes: YpAngola_A0932

2. L-ribulose-5-phosphate 4-epimerase, EC 5.1.3.4
   D-xylulose 5-phosphate(2-) <=> L-ribulose 5-phosphate(2-)  (intracellular)
   Genes: YpAngola_A0923 or YpAngola_A2239

3. L-ribulose-5-phosphate 3-epimerase, EC 5.-.-.-, 5.1.3.1, 5.1.3.22
   L-xylulose 5-phosphate(2-) <=> L-ribulose 5-phosphate(2-)  (intracellular)
   Genes: YpAngola_A0931

4. UDP-glucose:NAD+ 6-oxidoreductase, EC 1.1.1.22
   H2O + UDP-D-glucose(2-) + 2 NAD(+) <=> 3 H(+) + 2 NADH(2-) + UDP-alpha-D-glucuronate(3-)  (intracellular)
   Genes: YpAngola_A2330

5. R07671, EC 2.7.1.69
   ascorbate + Protein N(pi)-phospho-L-histidine <=> Protein histidine + L-ascorbate-6-phosphate  (intracellular)
   Genes: YpAngola_A0342 or YpAngola_A0343 or YpAngola_A0344

Subsystem: Ascorbate and aldarate metabolism